D-Glutamine and D-glutamate metabolism in Aliarcobacter butzleri RM4018
Subsystem of KBase model GCF_000014025.1, a genome-scale metabolic model of Aliarcobacter butzleri RM4018. It holds 3 reactions and 3 genes.
The model file names no subsystems; reactions are grouped by the subsystem or pathway that their identifiers have in BiGG, VMH, KEGG or MetaCyc, so a group may be only a fragment of its pathway.

- ATP + L-Alanine + UDP-MurNAc => ADP + Phosphate + H+ + UDP-N-acetylmuramoyl-L-alanine in the cytosol. UDP-N-acetylmuramate:L-alanine ligase (ADP-forming) (EC 6.3.2.8), encoded by murC. KEGG R03193.
- ATP + D-Glutamate + UDP-N-acetylmuramoyl-L-alanine => ADP + Phosphate + H+ + UDP-N-acetylmuramoyl-L-alanyl-D-glutamate in the cytosol. UDP-N-acetylmuramoyl-L-alanine:D-glutamate ligase(ADP-forming) (EC 6.3.2.9), encoded by murD. KEGG R02783.
- L-Glutamate <=> D-Glutamate in the cytosol. glutamate racemase (EC 5.1.1.3), encoded by murI. KEGG R00260.